One subsystem of 28116.7 (emmamglass/PATHGENN), a genome-scale metabolic model of Bacteroides ovatus: 6 reactions and 1 gene.
The model file names no subsystems; reactions are grouped by the subsystem or pathway that their identifiers have in BiGG, VMH, KEGG or MetaCyc, so a group may be only a fragment of its pathway.
Gene identifiers with a prefix, such as boa:Bovatus_01916, appear to be sequence matches in KEGG and can belong to other species.

1. 2-(2'-methylthio)ethylmalate hydroxymutase, EC 5.4.4.-
   2-(2'-Methylthio)ethylmalate <-> 3-(2'-Methylthio)ethylmalate  (cytosol)
   Genes: boa:Bovatus_01916

2. 2-(3'-methylthio)heptylmalate hydroxymutase, EC 5.4.4.-
   2-(7'-Methylthio)heptylmalate <-> 3-(7'-Methylthio)heptylmalate  (cytosol)
   Genes: boa:Bovatus_01916

3. 2-(3'-methylthio)butylmalate hydroxymutase, EC 5.4.4.-
   2-(4'-Methylthio)butylmalate <-> 3-(4'-Methylthio)butylmalate  (cytosol)
   Genes: boa:Bovatus_01916

4. 2-(3'-methylthio)pentylmalate hydroxymutase, EC 5.4.4.-
   2-(5'-Methylthio)pentylmalate <-> 3-(5'-Methylthio)pentylmalate  (cytosol)
   Genes: boa:Bovatus_01916

5. 2-(3'-methylthio)hexylmalate hydroxymutase, EC 5.4.4.-
   2-(6'-Methylthio)hexylmalate <-> 3-(6'-Methylthio)hexylmalate  (cytosol)
   Genes: boa:Bovatus_01916

6. 2-(3'-methylthio)propylmalate hydroxymutase, EC 5.4.4.-
   2-(3'-Methylthio)propylmalate <-> 3-(3'-Methylthio)propylmalate  (cytosol)
   Genes: boa:Bovatus_01916

Subsystem: Glucosinolate biosynthesis